lipid IVA biosynthesis (H. pylori) in an organism or community that the file does not name
Subsystem of ecoli_k12 (kshitijtandon/fisabio-gapseq-workshop), a genome-scale metabolic model of an organism or community that the file does not name. It holds 6 reactions and 6 genes.

1. (R)-3-Hydroxytetradecanoly-[acyl-carrier-protein]:UDP-N-acetyl-glucosamine 3-O-(3-hydroxytetradecanoyl)transferase (rxn06729_c0), EC 2.3.1.129
   UDP-N-acetylglucosamine + HMA → UDP-3-O-(beta-hydroxymyristoyl)-N-acetylglucosamine + ACP  (cytosol)
   Genes: NP_414723.1

2. UDP-3-O-[(3R)-3-hydroxymyristoyl]-N-acetylglucosamine amidohydrolase (rxn03146_c0), EC 3.5.1.108
   H2O + UDP-3-O-(beta-hydroxymyristoyl)-N-acetylglucosamine ⇌ Acetate + UDP-3-O-(beta-hydroxymyristoyl)-D-glucosamine  (cytosol)
   Genes: NP_414638.1

3. (3R)-3-hydroxymyristoyl-[acyl-carrier protein]:UDP-3-O-[(3R)-3-hydroxymyristoyl]-alpha-D-glucosamine N-acetyltransferase (rxn06723_c0), EC 2.3.1.191
   UDP-3-O-(beta-hydroxymyristoyl)-D-glucosamine + HMA → H+ + UDP-2,3-bis(3-hydroxytetradecanoyl)glucosamine + ACP  (cytosol)
   Genes: NP_414721.1

4. UDP-2,3-bis[(3R)-3-hydroxymyristoyl]-alpha-D-glucosamine 2,3-bis[(3R)-3-hydroxymyristoyl]-beta-D-glucosaminyl 1-phosphate phosphohydrolase (rxn03130_c0), EC 3.6.1.54
   H2O + UDP-2,3-bis(3-hydroxytetradecanoyl)glucosamine → 2 H+ + UMP + Lipid X  (cytosol)
   Genes: NP_415057.1

5. UDP-2,3-bis(3-hydroxytetradecanoyl)glucosamine:2,3-bis-(3-hydroxytetradecanoyl)-alpha-D-glucosaminyl-1-phosphate 2,3-bis(3-hydroxytetradecanoyl)-glucosaminyltransferase (rxn03159_c0), EC 2.4.1.182
   UDP-2,3-bis(3-hydroxytetradecanoyl)glucosamine + Lipid X ⇌ UDP + Lipid A disaccharide  (cytosol)
   Genes: NP_414724.1

6. ATP:2,3,2',3'-tetrakis(3-hydroxytetradecanoyl)-D-glucosaminyl-beta-D-1,6-glucosaminyl-alpha-phosphate 4-O'-phosphotransferase (rxn03181_c0), EC 2.7.1.130
   ATP + Lipid A disaccharide → H+ + ADP + Lipid IV(A)  (cytosol)
   Genes: NP_415435.1

Genes: NP_415057.1, NP_414638.1, NP_414724.1, NP_415435.1, NP_414721.1, NP_414723.1